The Consensus Genome-Scale Metabolic Model of Yeast (hongzhonglu/digital_cell_course): Ubiquinone and other terpenoid-quinone biosynthesis
Organism: Saccharomyces cerevisiae S288C
4 reactions and 1 gene.

1. 4-hydroxybenzoate formation
   4-hydroxybenzoyl-CoA + H2O -> 4-hydroxybenzoate + CoA + H+  (mitochondrion)
   Evidence: PMID 11583838
   KEGG R01301; MetaNetX MNXR95011

2. geranylgeranyltranstransferase
   geranylgeranyl diphosphate + isopentenyl diphosphate -> diphosphate + pentaprenyl diphosphate  (cytoplasm)
   Evidence: PMID 15792955
   KEGG R07475; MetaNetX MNXR100137

3. chorismate pyruvate lyase
   chorismate -> 4-hydroxybenzoate + pyruvate  (cytoplasm)
   KEGG R01302; MetaNetX MNXR96711

4. NADPH2:quinone oxidoreductase, EC 1.6.5.5
   H+ + NADPH + 2 quinone <-> NADP(+) + 2 1,4-benzosemiquinone  (cytoplasm)
   Genes: ZTA1 [YBR046C]
   KEGG R02364; MetaNetX MNXR107466
   Note: added after new annotation (PR #142)